A KEGG organism pathway
Organism: Acinetobacter baumannii BJAB0715 (Prokaryotes > Bacteria > other Gammaproteobacteria > Acinetobacter)
Projected from a reference pathway through KEGG orthologs, so not all of it need apply to this organism.

[Reaction sequence 1]
1) D-Fructose 6-phosphate + D-Glyceraldehyde 3-phosphate <=> D-Erythrose 4-phosphate + D-Xylulose 5-phosphate (R01067, EC 2.2.1.1). Catalysed by transketolase: BJAB0715_01750.
2) D-Erythrose 4-phosphate + D-Fructose 6-phosphate <=> Sedoheptulose 7-phosphate + D-Glyceraldehyde 3-phosphate. Sedoheptulose 7-phosphate + D-Glyceraldehyde 3-phosphate <=> D-Erythrose 4-phosphate + D-Fructose 6-phosphate (R08575, EC 2.2.1.2). Catalysed by transaldolase: BJAB0715_02316.
3) Sedoheptulose 7-phosphate + D-Glyceraldehyde 3-phosphate <=> D-Ribose 5-phosphate + D-Xylulose 5-phosphate (R01641, EC 2.2.1.1). Catalysed by transketolase: BJAB0715_01750.
4) D-Xylulose 5-phosphate <=> D-Ribulose 5-phosphate. D-Ribulose 5-phosphate <=> D-Xylulose 5-phosphate (R01529, EC 5.1.3.1). Catalysed by ribulose-phosphate 3-epimerase: BJAB0715_00694.
5) D-Ribulose 5-phosphate <=> D-Ribose 5-phosphate. D-Ribose 5-phosphate <=> D-Ribulose 5-phosphate (R01056, EC 5.3.1.6). Catalysed by ribose 5-phosphate isomerase A: BJAB0715_02175.

[Reaction sequence 2 (genes listed for only part of it)]
1) beta-D-Glucose 6-phosphate => D-Glucono-1,5-lactone 6-phosphate. Reaction R02736 or R10907. No gene is listed for this step.
2) D-Glucono-1,5-lactone 6-phosphate => 6-Phospho-D-gluconate. D-Glucono-1,5-lactone 6-phosphate + H2O <=> 6-Phospho-D-gluconate (R02035, EC 3.1.1.31). Catalysed by 6-phosphogluconolactonase: BJAB0715_02301.
3) 6-Phospho-D-gluconate => D-Ribulose 5-phosphate. Reaction R01528 or R10221. No gene is listed for this step.
4) D-Ribulose 5-phosphate <=> D-Xylulose 5-phosphate. Reaction R01529 (BJAB0715_00694), as in step 4 of reaction sequence 1.
5) From the product of step 3: D-Ribulose 5-phosphate <=> D-Ribose 5-phosphate. Reaction R01056 (BJAB0715_02175), as in step 5 of reaction sequence 1.
6) D-Ribose 5-phosphate + D-Xylulose 5-phosphate <=> Sedoheptulose 7-phosphate + D-Glyceraldehyde 3-phosphate. Reaction R01641 (BJAB0715_01750), as in step 3 of reaction sequence 1.
7) Sedoheptulose 7-phosphate + D-Glyceraldehyde 3-phosphate <=> D-Erythrose 4-phosphate + D-Fructose 6-phosphate. Reaction R08575 (BJAB0715_02316), as in step 2 of reaction sequence 1.
8) D-Erythrose 4-phosphate + D-Xylulose 5-phosphate <=> D-Fructose 6-phosphate + D-Glyceraldehyde 3-phosphate. Reaction R01067 (BJAB0715_01750), as in step 1 of reaction sequence 1.
9) D-Fructose 6-phosphate <=> alpha-D-Glucose 6-phosphate. alpha-D-Glucose 6-phosphate <=> D-Fructose 6-phosphate (R13199, EC 5.3.1.9). Catalysed by glucose-6-phosphate isomerase: BJAB0715_00113.
10) alpha-D-Glucose 6-phosphate <=> beta-D-Glucose 6-phosphate (R02739, EC 5.3.1.9). Catalysed by glucose-6-phosphate isomerase: BJAB0715_00113.

[Reaction sequence 3 (genes listed for only part of it)]
1) beta-D-Glucose 6-phosphate => D-Glucono-1,5-lactone 6-phosphate. Reaction R02736. No gene is listed for this step.
2) D-Glucono-1,5-lactone 6-phosphate => 6-Phospho-D-gluconate. Reaction R02035 (BJAB0715_02301), as in step 2 of reaction sequence 2.
3) 6-Phospho-D-gluconate => 2-Dehydro-3-deoxy-6-phospho-D-gluconate. 6-Phospho-D-gluconate <=> 2-Dehydro-3-deoxy-6-phospho-D-gluconate + H2O (R02036, EC 4.2.1.12). Catalysed by phosphogluconate dehydratase: BJAB0715_00524.
4) 2-Dehydro-3-deoxy-6-phospho-D-gluconate <=> D-Glyceraldehyde 3-phosphate + Pyruvate (R05605, EC 4.1.2.14). Catalysed by 2-dehydro-3-deoxyphosphogluconate aldolase / (4S)-4-hydroxy-2-oxoglutarate aldolase: BJAB0715_00525.

[Further reactions]
* D-Fructose 1,6-bisphosphate <=> D-Glyceraldehyde 3-phosphate. D-Fructose 1,6-bisphosphate <=> Glycerone phosphate + D-Glyceraldehyde 3-phosphate (R01068, EC 4.1.2.13). Catalysed by fructose-bisphosphate aldolase, class II: BJAB0715_01776.
* D-Ribose 5-phosphate <=> 5-Phospho-alpha-D-ribose 1-diphosphate. ATP + D-Ribose 5-phosphate <=> AMP + 5-Phospho-alpha-D-ribose 1-diphosphate (R01049, EC 2.7.6.1). Catalysed by ribose-phosphate pyrophosphokinase: BJAB0715_00821, BJAB0715_02020.
* D-Glyceraldehyde 3-phosphate => 3-Phospho-D-glycerate. D-Glyceraldehyde 3-phosphate + NADP+ + H2O <=> 3-Phospho-D-glycerate + NADPH + H+ (R01058, EC 1.2.1.9). Catalysed by glyceraldehyde-3-phosphate dehydrogenase (NADP+): BJAB0715_00528.
* D-Fructose 1,6-bisphosphate => D-Fructose 6-phosphate. D-Fructose 1,6-bisphosphate + H2O <=> D-Fructose 6-phosphate + Orthophosphate (R00762, EC 3.1.3.11). Catalysed by fructose-1,6-bisphosphatase I: BJAB0715_02968.
* alpha-D-Glucose 6-phosphate <=> beta-D-Fructose 6-phosphate (R02740, EC 5.3.1.9). Catalysed by glucose-6-phosphate isomerase: BJAB0715_00113.
* D-Gluconic acid => 6-Phospho-D-gluconate. ATP + D-Gluconic acid <=> ADP + 6-Phospho-D-gluconate (R01737, EC 2.7.1.12). Catalysed by gluconokinase: BJAB0715_00527.
* D-Gluconic acid <=> 2-Keto-D-gluconic acid. D-Gluconic acid + NADP+ <=> 2-Keto-D-gluconic acid + NADPH + H+ (R01739, EC 1.1.1.215). Catalysed by glyoxylate/hydroxypyruvate/2-ketogluconate reductase: BJAB0715_02645.
* alpha-D-Ribose 1-phosphate <=> D-Ribose 5-phosphate (R01057, EC 5.4.2.2). Catalysed by phosphomannomutase / phosphoglucomutase: BJAB0715_00873.
* D-Glucose => D-Glucono-1,5-lactone. D-Glucose + Ubiquinone <=> D-Glucono-1,5-lactone + Ubiquinol (R06620, EC 1.1.5.2). Catalysed by quinoprotein glucose dehydrogenase: BJAB0715_02217, BJAB0715_03247.

The pathway described above: Pentose phosphate pathway - Acinetobacter baumannii BJAB0715
KEGG pathway abab00030
Class: Metabolism > Carbohydrate metabolism

[Modules complete in this genome]
* PRPP biosynthesis, ribose-5P => PRPP (M00005)
* Pentose phosphate pathway, non-oxidative phase, fructose-6P => ribose-5P (M00007)
